One subsystem of AGORA2 Escherichia coli P0298942 1, a genome-scale metabolic model of Escherichia coli P0298942 1, version 2.01: 3 reactions.

reaction | equation | compartment | EC | gene rule | PMID
7-alpha-hydroxysteroid dehydrogenase | Cholate + NAD+ <-> 3alpha,12alpha-Dihydroxy-7-oxo-5beta-cholanate + H+ + NADH | cytosol | - | - | -
7-alpha hydroxysteroid dehydrogenase, NAD+ dependent, cholate specific, periplasmatic | Cholate [periplasm] + NAD+ [cytosol] <-> 3alpha,12alpha-Dihydroxy-7-oxo-5beta-cholanate [periplasm] + H+ [cytosol] + NADH [cytosol] | several | - | - | -
7-alpha hydroxysteroid dehydrogenase, NAD+ dependent, chenodeoxycholate specific, periplasmatic | chenodeoxycholate [periplasm] + NAD+ [cytosol] <-> 7-Dehydrochenodeoxycholate [periplasm] + H+ [cytosol] + NADH [cytosol] | several | - | - | -

Subsystem: Bile acid metabolism